Organism: Saccharomyces cerevisiae
Category: Metabolic

Reactions:
1. Hydrogen Ion + Glycerone phosphate + NADPH => NADP + Glycerol 3-phosphate
2. (2E)-Hexadecenoyl-CoA + Glycerol 3-phosphate => Coenzyme A + 1-palmitoylglycerol 3-phosphate; catalyst: Glycerol-3-phosphate O-acyltransferase (GPT2, SCT1)
3. Palmityl-CoA + 1-palmitoylglycerol 3-phosphate => Coenzyme A + PA(14:1(9Z)/15:0); catalyst: oleoyl-CoA: lysophosphatidate acyltransferase (LOA1, ALE1, TGL4, SLC1, TGL5)
4. Transport: PA(14:1(9Z)/15:0) [Endoplasmic Reticulum] => PA(14:1(9Z)/15:0) [Mitochondrial Outer Membrane]; transporter: ERMES COMPLEX (MMM1, MDM12, MDM10, MDM34)
5. Transport: PA(14:1(9Z)/15:0) [Mitochondrial Outer Membrane] => PA(14:1(9Z)/15:0) [Inner Membrane]; transporter: Ups1/Mdm35p heterodimer (UPS1, MDM35)
6. Cytidine triphosphate + Hydrogen Ion + PA(14:1(9Z)/15:0) => CDP-DG(14:1(9Z)/15:0) + Pyrophosphate; catalyst: Phosphatidate cytidylyltransferase (CDS1, TAM41); EC 2.7.7.41
7. CDP-DG(14:1(9Z)/15:0) + Glycerol 3-phosphate => Cytidine monophosphate + PGP(16:0/16:0) + Hydrogen Ion; catalyst: CDP-diacylglycerol--glycerol-3-phosphate 3-phosphatidyltransferase (PGS1); EC 2.7.8.5
8. Water + PGP(16:0/16:0) => PG(16:0/16:0) + Phosphate; catalyst: Phosphatidylglycerophosphatase GEP4, mitochondrial (GEP4); EC 3.1.3.27
9. PG(16:0/16:0) + CDP-DG(15:1(11Z)/28:1(9Z)) => Cytidine monophosphate + Hydrogen Ion + CL(14:1(9Z)/15:0/15:1(11Z)/28:1(9Z)); catalyst: Cardiolipin synthase (CMP-forming) (CRD1); EC 2.7.8.41
10. CL(14:1(9Z)/15:0/15:1(11Z)/28:1(9Z)) => CL(14:1(9Z)/15:0/15:1(11Z)/28:1(9Z)) (the change is not specified)
11. CL(14:1(9Z)/15:0/15:1(11Z)/28:1(9Z)) => 1-MLCL(0:0/16:0/16:0/16:0); catalyst: lipase Cldp1 (CENPK1137D_3078)
12. 1-MLCL(0:0/16:0/16:0/16:0) => 2-MLCL(16:0/16:0/16:0/0:0)
13. 2-MLCL(16:0/16:0/16:0/0:0) => 2-MLCL(16:0/16:0/16:0/0:0) (the change is not specified)
14. 2-MLCL(16:0/16:0/16:0/0:0) => CL(14:1(9Z)/15:0/15:1(11Z)/28:1(9Z)); catalyst: transacylase Taz1p (CENPK1137D_1833)

Proteins:
Glycerol-3-phosphate O-acyltransferase 2 (GPT2, P36148); Glycerol-3-phosphate O-acyltransferase 1 (SCT1, P32784); acyl-CoA:lyso-phospholipid acyltransferase (ALE1, Q08548); Probable 1-acyl-sn-glycerol-3-phosphate acyltransferase (SLC1, P33333); Lipase 4 (TGL4, P36165); Lysophosphatidic acid:oleoyl-CoA acyltransferase 1 (LOA1, Q06508); Lipase 5 (TGL5, Q12043); CDP-diacylglycerol--glycerol-3-phosphate 3-phosphatidyltransferase (PGS1, P25578); Phosphatidate cytidylyltransferase, mitochondrial (TAM41, P53230); Phosphatidylglycerophosphatase GEP4, mitochondrial (GEP4, P38812); Protein UPS1, mitochondrial (UPS1, Q05776); Mitochondrial distribution and morphology protein 34 (MDM34, P53083); Phosphatidate cytidylyltransferase (CDS1, P38221); Mitochondrial distribution and morphology protein 35 (MDM35, O60200); Maintenance of mitochondrial morphology protein 1 (MMM1, P41800); Mitochondrial distribution and morphology protein 10 (MDM10, P18409); Mitochondrial distribution and morphology protein 12 (MDM12, Q92328); Cardiolipin synthase (CMP-forming) (CRD1, Q07560); lipase Cldp1 (CENPK1137D_3078, N1P9W4); transacylase Taz1p (CENPK1137D_1833, N1NWI7)

Metabolites:
(2E)-Hexadecenoyl-CoA; 1-MLCL(0:0/16:0/16:0/16:0); 1-palmitoylglycerol 3-phosphate; 2-MLCL(16:0/16:0/16:0/0:0); CDP-DG(14:1(9Z)/15:0); CDP-DG(15:1(11Z)/28:1(9Z)); CL(14:1(9Z)/15:0/15:1(11Z)/28:1(9Z)); Coenzyme A; Cytidine monophosphate; Cytidine triphosphate; Glycerol 3-phosphate; Glycerone phosphate; Hydrogen Ion; NADP; NADPH; PA(14:1(9Z)/15:0); PG(16:0/16:0); PGP(16:0/16:0); Palmityl-CoA; Phosphate; Pyrophosphate; Water

Description:
The biosynthesis of cardiolipin (CL) begins in the endoplasmic reticulum. Glycerone phosphate interacts with an NADPH resulting in the release of NADP and glycerol 3-phosphate. Glycerol 3-phosphate reacts with glycerol-3-phosphate O-acyltransferase resulting in the release of 1-acyl-sn-glycerol 3-phosphate (lysophosphatidic acid or LysoPA). The resulting compound reacts with an acyl-CoA via lysophosphatidate acyltransferase, resulting in the release of a phosphatidic acid (PA or 1,2-diacyl-sn-glycerol 3-phosphate). Phosphatidic acid is transported to the mitochondrial outer membrane. Once in, it gets transported into the mitochondrial inner membrane. The phosphatidic acid reacts with cytidine triphosphate through a phosphatidate cytidyltransferase resulting in the release of a CDP-diacylglycerol (CDP-DG). The resulting compound reacts with a glycerol 3-phosphate through a CDP-diacylglycerol-glycerol-3-phosphate 3-phosphatidyltransferase resulting in the release of cytidine monophosphate and phosphatidylglycerophosphate (PGP). PGP reacts with phosphatidylglycerophosphatase GEP4 resulting in the release of phosphatidylglycerol (PG). PG reacts with a CDP-DG through a cardiolipin synthase resulting in the release of CL and cytidine monophosphate. Cardiolipin remodelling begins with the removal of an acyl chain to form 1-monolysocardiolipin (1-MLCL) via the lipase Cld1p. This is followed by the enzyme Taz1p transferring an acyl chain from a phospholipid (e.g. phosphatidylcholine) to reform cardiolipin.

Pathway: Cardiolipin Biosynthesis CL(14:1(9Z)/15:0/15:1(11Z)/28:1(9Z)) (SMP0009888, PW010746)